Pathway: Cyanoamino acid metabolism - Alteromonas sp. 76-1
KEGG pathway alte00460
Organism: Alteromonas sp. 76-1 (Prokaryotes > Bacteria > other Gammaproteobacteria > Alteromonas)
Derived from the reference map by orthology, which does not show that the pathway is active here.
Only part of this genome's gene assignments is listed here.
Class: Metabolism > Metabolism of other amino acids

Reactions:
* Dhurrin => (S)-4-Hydroxymandelonitrile. Dhurrin + H2O <=> (S)-4-Hydroxymandelonitrile + beta-D-Glucose (R10035, EC 3.2.1.21). Catalysed by beta-glucosidase: ALT761_00808, ALT761_03834.
* Prunasin => Mandelonitrile. Prunasin + H2O <=> Mandelonitrile + D-Glucose (R02558, EC 3.2.1.21). Catalysed by beta-glucosidase: ALT761_00808, ALT761_03834.
* Amygdalin => Prunasin. Prunasin + D-Glucose <=> Amygdalin + H2O (R02985, EC 3.2.1.21). Catalysed by beta-glucosidase: ALT761_00808, ALT761_03834.
* Lotaustralin => (2R)-2-Hydroxy-2-methylbutanenitrile. Lotaustralin + H2O <=> (2R)-2-Hydroxy-2-methylbutanenitrile + beta-D-Glucose (R10039, EC 3.2.1.21). Catalysed by beta-glucosidase: ALT761_00808, ALT761_03834.
* Linamarin => Acetone cyanohydrin. Linamarin + H2O <=> Acetone cyanohydrin + beta-D-Glucose (R10040, EC 3.2.1.21). Catalysed by beta-glucosidase: ALT761_00808, ALT761_03834.
